One subsystem of 2702.166 (emmamglass/Gardnerella_Pangenome), a genome-scale metabolic model of Gardnerella vaginalis: 3 reactions and 5 genes.
The model file names no subsystems; reactions are grouped by the subsystem or pathway that their identifiers have in BiGG, VMH, KEGG or MetaCyc, so a group may be only a fragment of its pathway.
Identifiers like est:DN752_12410 are KEGG genes, often of other species, which seem to stand in for this genome's matching genes.

reaction | equation | compartment | EC | gene rule | PMID
2-Dehydro-3-Deoxy-D-Pentonate Glycolaldehyde-Lyase (Pyruvate-Forming) | 2-Dehydro-3-deoxy-D-xylonate ⇌ Glycolaldehyde + Pyruvate | cytosol | 4.1.2.28 | est:DN752_12410 or gvh:HMPREF9231_0874 | -
GALU | UTP + Glucose-1-phosphate ⇌ PPi + UDP-glucose | cytosol | 2.7.7.9 | gvh:HMPREF9231_0746 or gvg:HMPREF0421_20826 | -
Pectin pectylhydrolase | Pectin + H2O ⇌ Methanol + Pectate | cytosol | 3.1.1.11 | rup:DTQ70_21470 | -

Subsystem: Pentose and glucuronate interconversions